A KEGG organism pathway
Organism: Alteromonas mediterranea U7 (Prokaryotes > Bacteria > other Gammaproteobacteria > Alteromonas)
The steps and any description are KEGG's general ones. This genome's genes are matched to them by orthology.

## Reaction sequence 1
1) ADP => dADP. dADP + Thioredoxin disulfide + H2O <=> Thioredoxin + ADP (R02017, EC 1.17.4.1). Catalysed by ribonucleoside-diphosphate reductase alpha chain: I876_10825; ribonucleoside-diphosphate reductase beta chain: nrdB (I876_10830).
2) dADP <=> dATP. ATP + dADP <=> ADP + dATP (R01137, EC 2.7.4.6). Catalysed by nucleoside-diphosphate kinase: I876_13385.
3) New starting compound: GDP => dGDP. dGDP + Thioredoxin disulfide + H2O <=> GDP + Thioredoxin (R02019, EC 1.17.4.1). Catalysed by ribonucleoside-diphosphate reductase alpha chain: I876_10825; ribonucleoside-diphosphate reductase beta chain: nrdB.
4) dGDP <=> dGTP. ATP + dGDP <=> ADP + dGTP (R01857, EC 2.7.4.6). Catalysed by nucleoside-diphosphate kinase: I876_13385.
5) New starting compound: CDP => dCDP. dCDP + Thioredoxin disulfide + H2O <=> Thioredoxin + CDP (R02024, EC 1.17.4.1). Catalysed by ribonucleoside-diphosphate reductase alpha chain: I876_10825; ribonucleoside-diphosphate reductase beta chain: nrdB.
6) dCDP <=> dCTP. ATP + dCDP <=> ADP + dCTP (R02326, EC 2.7.4.6). Catalysed by nucleoside-diphosphate kinase: I876_13385.
7) New starting compound: UDP <=> dUDP. dUDP + Thioredoxin disulfide + H2O <=> Thioredoxin + UDP (R02018, EC 1.17.4.1). Catalysed by ribonucleoside-diphosphate reductase alpha chain: I876_10825; ribonucleoside-diphosphate reductase beta chain: nrdB.
8) dUDP <=> dUTP. ATP + dUDP <=> ADP + dUTP (R02331, EC 2.7.4.6). Catalysed by nucleoside-diphosphate kinase: I876_13385.

## Reaction sequence 2
1) IMP => Xanthosine 5'-phosphate. IMP + NAD+ + H2O <=> Xanthosine 5'-phosphate + NADH + H+ (R01130, EC 1.1.1.205). Catalysed by IMP dehydrogenase: I876_13325.
2) Xanthosine 5'-phosphate => GMP. ATP + Xanthosine 5'-phosphate + Ammonia <=> AMP + Diphosphate + GMP (R01230, EC 6.3.5.2). Catalysed by GMP synthase (glutamine-hydrolysing): guaA (I876_13320). Alternatively: ATP + Xanthosine 5'-phosphate + L-Glutamine + H2O <=> AMP + Diphosphate + GMP + L-Glutamate (R01231, EC 6.3.5.2). Catalysed by GMP synthase (glutamine-hydrolysing): guaA.
3) GMP <=> GDP. ATP + GMP <=> ADP + GDP (R00332, EC 2.7.4.8). Catalysed by guanylate kinase: gmk (I876_00675).
4) GDP <=> GTP. ATP + GDP <=> ADP + GTP (R00330, EC 2.7.4.6). Catalysed by nucleoside-diphosphate kinase: I876_13385.

## Reaction sequence 3
1) UMP <=> UDP. ATP + UMP <=> ADP + UDP (R00158, EC 2.7.4.22). Catalysed by uridylate kinase: pyrH (I876_04815).
2) UDP <=> UTP. ATP + UDP <=> ADP + UTP (R00156, EC 2.7.4.6). Catalysed by nucleoside-diphosphate kinase: I876_13385.
3) UTP => CTP. ATP + UTP + Ammonia <=> ADP + Orthophosphate + CTP (R00571, EC 6.3.4.2). Catalysed by CTP synthase: pyrG (I876_04560). Alternatively: ATP + UTP + L-Glutamine + H2O <=> ADP + Orthophosphate + CTP + L-Glutamate (R00573, EC 6.3.4.2). Catalysed by CTP synthase: pyrG.
4) CTP <=> CDP. ATP + CDP <=> ADP + CTP (R00570, EC 2.7.4.6). Catalysed by nucleoside-diphosphate kinase: I876_13385.

## Reaction sequence 4
1) IMP => N6-(1,2-Dicarboxyethyl)-AMP. GTP + IMP + L-Aspartate <=> GDP + Orthophosphate + N6-(1,2-Dicarboxyethyl)-AMP (R01135, EC 6.3.4.4). Catalysed by adenylosuccinate synthase: I876_02820.
2) N6-(1,2-Dicarboxyethyl)-AMP => AMP. N6-(1,2-Dicarboxyethyl)-AMP <=> Fumarate + AMP (R01083, EC 4.3.2.2). Catalysed by adenylosuccinate lyase: I876_08800.
3) AMP <=> ADP. ATP + AMP <=> 2 ADP (R00127, EC 2.7.4.3). Catalysed by adenylate kinase: I876_12750.
4) ADP <=> ATP. ATP + NDP <=> ADP + Nucleoside triphosphate (R00331, EC 2.7.4.6). Catalysed by nucleoside-diphosphate kinase: I876_13385.

## Reaction sequence 5
1) GMP => Guanosine. GMP + H2O <=> Guanosine + Orthophosphate (R01227, EC 3.1.3.-). Catalysed by GMP/IMP 5'-nucleotidase: I876_18940.
2) Guanosine <=> Guanine. Guanosine + Orthophosphate <=> Guanine + alpha-D-Ribose 1-phosphate (R02147, EC 2.4.2.1). Catalysed by purine-nucleoside/S-methyl-5'-thioadenosine phosphorylase / adenosine deaminase: I876_12850; purine/pyrimidine-nucleoside phosphorylase: I876_05500.
3) Guanine => Xanthine. Guanine + H2O <=> Xanthine + Ammonia (R01676, EC 3.5.4.3). Catalysed by guanine deaminase: I876_07520.
4) Xanthine => Urate. Xanthine + NAD+ + H2O <=> Urate + NADH + H+ (R02103, EC 1.17.1.4). Catalysed by xanthine dehydrogenase YagR molybdenum-binding subunit: I876_14080; xanthine dehydrogenase YagS FAD-binding subunit: I876_14075; xanthine dehydrogenase small subunit: I876_07545; xanthine dehydrogenase large subunit: I876_07540; xanthine dehydrogenase YagT iron-sulfur-binding subunit: I876_14070.

## Reaction sequence 6 (genes listed for only part of it)
1) UDP <=> dUDP. Reaction R02018 (I876_10825, nrdB), as in step 7 of reaction sequence 1.
2) dUDP <=> dUTP. Reaction R02331 (I876_13385), as in step 8 of reaction sequence 1.
3) dUTP => dUMP. Reaction R02100. No gene is listed for this step.
4) dUMP => dTMP. dUMP + 5,10-Methylenetetrahydrofolate <=> Dihydrofolate + dTMP (R02101, EC 2.1.1.45). Catalysed by thymidylate synthase: I876_03185.
5) dTMP => dTDP. ATP + dTMP <=> ADP + dTDP (R02094, EC 2.7.4.9). Catalysed by dTMP kinase: tmk (I876_08305).
6) dTDP <=> dTTP. ATP + dTDP <=> ADP + dTTP (R02093, EC 2.7.4.6). Catalysed by nucleoside-diphosphate kinase: I876_13385.

## Reaction sequence 7 (genes listed for only part of it)
1) AMP => IMP. Reaction R00181. No gene is listed for this step.
2) IMP => Inosine. IMP + H2O <=> Inosine + Orthophosphate (R01126, EC 3.1.3.-). Catalysed by GMP/IMP 5'-nucleotidase: I876_18940.
3) From the substrate of step 1: AMP => Adenosine. Reaction R00183. No gene is listed for this step.
4) Adenosine => Inosine. Adenosine + H2O <=> Inosine + Ammonia (R01560, EC 3.5.4.4). Catalysed by purine-nucleoside/S-methyl-5'-thioadenosine phosphorylase / adenosine deaminase: I876_12850.
5) Inosine <=> Hypoxanthine. Inosine + Orthophosphate <=> Hypoxanthine + alpha-D-Ribose 1-phosphate (R01863, EC 2.4.2.1). Catalysed by purine-nucleoside/S-methyl-5'-thioadenosine phosphorylase / adenosine deaminase: I876_12850; purine/pyrimidine-nucleoside phosphorylase: I876_05500.
6) Hypoxanthine => Xanthine. Hypoxanthine + NAD+ + H2O <=> Xanthine + NADH + H+ (R01768, EC 1.17.1.4). Catalysed by xanthine dehydrogenase YagR molybdenum-binding subunit: I876_14080; xanthine dehydrogenase YagS FAD-binding subunit: I876_14075; xanthine dehydrogenase small subunit: I876_07545; xanthine dehydrogenase large subunit: I876_07540; xanthine dehydrogenase YagT iron-sulfur-binding subunit: I876_14070.
7) Xanthine => Urate. Reaction R02103 (I876_14080, I876_14075, I876_07545, I876_07540, I876_14070), as in step 4 of reaction sequence 5.

## Further reactions
  AMP => Adenine. AMP + H2O <=> Adenine + D-Ribose 5-phosphate (R00182, EC 3.2.2.4). Catalysed by pyrimidine/purine-5'-nucleotide nucleosidase: I876_04730.
  Adenine <=> AMP. AMP + Diphosphate <=> Adenine + 5-Phospho-alpha-D-ribose 1-diphosphate (R00190, EC 2.4.2.7). Catalysed by adenine phosphoribosyltransferase: I876_12785.
  Adenine => Hypoxanthine. Adenine + H2O <=> Hypoxanthine + Ammonia (R01244, EC 3.5.4.2). Catalysed by adenine deaminase: I876_07575.
  dGTP => Deoxyguanosine. dGTP + H2O <=> Deoxyguanosine + Triphosphate (R01856, EC 3.1.5.1). Catalysed by dGTPase: I876_11410.
  dGMP => Deoxyguanosine. dGMP + H2O <=> Deoxyguanosine + Orthophosphate (R01968, EC 3.1.3.89). Catalysed by 5'-deoxynucleotidase: I876_11350, I876_11405, I876_11750.
  dGMP <=> dGDP. ATP + dGMP <=> ADP + dGDP (R02090, EC 2.7.4.8). Catalysed by guanylate kinase: gmk.
  CMP => Cytosine. CMP + H2O <=> Cytosine + D-Ribose 5-phosphate (R00510, EC 3.2.2.10). Catalysed by pyrimidine/purine-5'-nucleotide nucleosidase: I876_04730.
  Uracil => UMP. UMP + Diphosphate <=> Uracil + 5-Phospho-alpha-D-ribose 1-diphosphate (R00966, EC 2.4.2.9). Catalysed by uracil phosphoribosyltransferase: I876_13875.
  Uridine => UMP. ATP + Uridine <=> ADP + UMP (R00964, EC 2.7.1.48). Catalysed by uridine kinase: I876_16775.
  UMP => Uracil. UMP + H2O <=> Uracil + D-Ribose 5-phosphate (R12955, EC 3.2.2.10). Catalysed by pyrimidine/purine-5'-nucleotide nucleosidase: I876_04730.
  Uridine => UMP. GTP + Uridine <=> GDP + UMP (R00968, EC 2.7.1.48). Catalysed by uridine kinase: I876_16775.
  Uridine <=> Uracil. Uridine + Orthophosphate <=> Uracil + alpha-D-Ribose 1-phosphate (R01876, EC 2.4.2.2). Catalysed by purine/pyrimidine-nucleoside phosphorylase: I876_05500.
  Cytidine => CMP. ATP + Cytidine <=> ADP + CMP (R00513, EC 2.7.1.48). Catalysed by uridine kinase: I876_16775.
  CMP <=> CDP. ATP + CMP <=> ADP + CDP (R00512, EC 2.7.4.25). Catalysed by CMP/dCMP kinase: I876_10800.
  Cytidine => CMP. GTP + Cytidine <=> GDP + CMP (R00517, EC 2.7.1.48). Catalysed by uridine kinase: I876_16775.
  Cytidine => Uridine. Cytidine + H2O <=> Uridine + Ammonia (R01878, EC 3.5.4.5). Catalysed by cytidine deaminase: I876_09370.
  Cytidine <=> Cytosine. Cytidine + Orthophosphate <=> Cytosine + alpha-D-Ribose 1-phosphate (R02296, EC 2.4.2.2). Catalysed by purine/pyrimidine-nucleoside phosphorylase: I876_05500.
  dUMP => dUDP. ATP + dUMP <=> ADP + dUDP (R02098, EC 2.7.4.9). Catalysed by dTMP kinase: tmk.
  dUMP => Deoxyuridine. dUMP + H2O <=> Deoxyuridine + Orthophosphate (R02102, EC 3.1.3.89). Catalysed by 5'-deoxynucleotidase: I876_11350, I876_11405, I876_11750.
  Deoxyuridine => dUMP. ATP + Deoxyuridine <=> ADP + dUMP (R02099, EC 2.7.1.21). Catalysed by thymidine kinase: I876_13860.
  dCMP => Deoxycytidine. dCMP + H2O <=> Deoxycytidine + Orthophosphate (R01664, EC 3.1.3.89). Catalysed by 5'-deoxynucleotidase: I876_11350, I876_11405, I876_11750.
  dCMP <=> dCDP. ATP + dCMP <=> ADP + dCDP (R01665, EC 2.7.4.25). Catalysed by CMP/dCMP kinase: I876_10800.
  Deoxycytidine => Deoxyuridine. Deoxycytidine + H2O <=> Deoxyuridine + Ammonia (R02485, EC 3.5.4.5). Catalysed by cytidine deaminase: I876_09370.
  dCTP => dUTP. dCTP + H2O <=> dUTP + Ammonia (R02325, EC 3.5.4.13). Catalysed by dCTP deaminase: dcd (I876_12110).
  dTMP => Thymidine. dTMP + H2O <=> Thymidine + Orthophosphate (R01569, EC 3.1.3.89). Catalysed by 5'-deoxynucleotidase: I876_11350, I876_11405, I876_11750.
  Thymidine => dTMP. ATP + Thymidine <=> ADP + dTMP (R01567, EC 2.7.1.21). Catalysed by thymidine kinase: I876_13860.
  dTMP => Thymine. dTMP + H2O <=> Thymine + 2-Deoxy-D-ribose 1-phosphate (R12956, EC 3.2.2.10). Catalysed by pyrimidine/purine-5'-nucleotide nucleosidase: I876_04730.
  Thymidine <=> Thymine. Thymidine + Orthophosphate <=> Thymine + 2-Deoxy-D-ribose 1-phosphate (R01570, EC 2.4.2.2). Catalysed by purine/pyrimidine-nucleoside phosphorylase: I876_05500.
  dTTP => dTMP. dTTP + H2O <=> dTMP + Diphosphate (R11323, EC 3.6.1.9, 3.6.1.-). Catalysed by nucleoside triphosphate diphosphatase: I876_03860; nucleoside triphosphate pyrophosphatase: I876_01190.
  Adenosine <=> Adenine. Adenosine + Orthophosphate <=> Adenine + alpha-D-Ribose 1-phosphate (R01561, EC 2.4.2.1). Catalysed by purine-nucleoside/S-methyl-5'-thioadenosine phosphorylase / adenosine deaminase: I876_12850; purine/pyrimidine-nucleoside phosphorylase: I876_05500.
  Xanthosine <=> Xanthine. Xanthosine + Orthophosphate <=> Xanthine + alpha-D-Ribose 1-phosphate (R02297, EC 2.4.2.1). Catalysed by purine/pyrimidine-nucleoside phosphorylase: I876_05500.
  ATP => AMP. ATP + H2O <=> AMP + Diphosphate (R00087, EC 3.6.1.9). Catalysed by nucleoside triphosphate diphosphatase: I876_03860.
  GTP => GMP. GTP + H2O <=> GMP + Diphosphate (R00426, EC 3.6.1.9). Catalysed by nucleoside triphosphate diphosphatase: I876_03860.
  UTP => UMP. UTP + H2O <=> UMP + Diphosphate (R00662, EC 3.6.1.9, 3.6.1.-). Catalysed by nucleoside triphosphate diphosphatase: I876_03860; nucleoside triphosphate pyrophosphatase: I876_01190; UTP pyrophosphatase: I876_06590.
  CTP => CMP. CTP + H2O <=> CMP + Diphosphate (R00515, EC 3.6.1.9, 3.6.1.-). Catalysed by nucleoside triphosphate diphosphatase: I876_03860; nucleoside triphosphate pyrophosphatase: I876_01190.
  XTP => Xanthosine 5'-phosphate. XTP + H2O <=> Xanthosine 5'-phosphate + Diphosphate (R02720, EC 3.6.1.66). Catalysed by XTP/dITP diphosphohydrolase: I876_04500.
  dIDP <=> dITP. ATP + dIDP <=> ADP + dITP (R03530, EC 2.7.4.6). Catalysed by nucleoside-diphosphate kinase: I876_13385.
  dITP => 2'-Deoxyinosine 5'-phosphate. dITP + H2O <=> 2'-Deoxyinosine 5'-phosphate + Diphosphate (R03531, EC 3.6.1.66). Catalysed by XTP/dITP diphosphohydrolase: I876_04500.
  2'-Deoxyinosine 5'-phosphate => Deoxyinosine. 2'-Deoxyinosine 5'-phosphate + H2O <=> Deoxyinosine + Orthophosphate (R12958, EC 3.1.3.89). Catalysed by 5'-deoxynucleotidase: I876_11350, I876_11405, I876_11750.
  XTP => XDP. XTP + H2O <=> XDP + Orthophosphate (R12589, EC 3.6.1.73). Catalysed by inosine/xanthosine triphosphatase: I876_18935.
  ITP => IDP. ITP + H2O <=> IDP + Orthophosphate (R00719, EC 3.6.1.73). Catalysed by inosine/xanthosine triphosphatase: I876_18935.
  IDP <=> ITP. ATP + IDP <=> ADP + ITP (R00722, EC 2.7.4.6). Catalysed by nucleoside-diphosphate kinase: I876_13385.
  dAMP <=> dADP. ATP + dAMP <=> ADP + dADP (R01547, EC 2.7.4.3). Catalysed by adenylate kinase: I876_12750.
  dAMP => Deoxyadenosine. dAMP + H2O <=> Deoxyadenosine + Orthophosphate (R02088, EC 3.1.3.89). Catalysed by 5'-deoxynucleotidase: I876_11350, I876_11405, I876_11750.

The pathway described above: Nucleotide metabolism - Alteromonas mediterranea U7
KEGG pathway amae01232
Class: Pathway map

## Modules complete in this genome
  Adenine ribonucleotide biosynthesis, IMP => ADP,ATP (M00049)
  Guanine ribonucleotide biosynthesis, IMP => GDP,GTP (M00050)
  Pyrimidine ribonucleotide biosynthesis, UMP => UDP/UTP,CDP/CTP (M00052)
  Deoxyribonucleotide biosynthesis, ADP/GDP/CDP/UDP => dATP/dGTP/dCTP/dUTP (M00053)
  Guanine ribonucleotide degradation, GMP => Urate (M00959)
